One subsystem of AGORA2 Streptococcus salivarius JIM8777, a genome-scale metabolic model of Streptococcus salivarius JIM8777, version 2.01: 12 reactions and 16 genes.

1. 3-deoxy-D-arabino-heptulosonate 7-phosphate synthetase, EC 4.1.2.15
   D-Erythrose 4-phosphate + H2O + Phosphoenolpyruvate → 2-Dehydro-3-deoxy-D-arabino-heptonate 7-phosphate + phosphate  (cytosol)
   Genes: (g.26457.CDS.1816 or g.26457.CDS.1593) and unknown genes

2. 3-dehydroquinate synthase, EC 4.2.3.4
   2-Dehydro-3-deoxy-D-arabino-heptonate 7-phosphate → 3-Dehydroquinate + phosphate  (cytosol)
   Genes: g.26457.CDS.804

3. 3-dehydroquinate dehydratase, irreversible, EC 4.2.1.10
   3-Dehydroquinate → 3-Dehydroshikimate + H2O  (cytosol)
   Genes: g.26457.CDS.502

4. shikimate dehydrogenase, EC 1.1.1.25
   3-Dehydroshikimate + H+ + NADPH ⇌ NADP+ + Shikimate  (cytosol)
   Genes: g.26457.CDS.939

5. shikimate kinase, EC 2.7.1.71
   ATP + Shikimate → ADP + H+ + Shikimate 5-phosphate  (cytosol)
   Genes: 347253.5.580_1.peg

6. 3-phosphoshikimate 1-carboxyvinyltransferase, EC 2.5.1.19
   Phosphoenolpyruvate + Shikimate 5-phosphate ⇌ 5-O-(1-Carboxyvinyl)-3-phosphoshikimate + phosphate  (cytosol)
   Genes: 347253.5.579.peg

7. chorismate synthase, EC 4.2.3.5
   5-O-(1-Carboxyvinyl)-3-phosphoshikimate → chorismate + phosphate  (cytosol)
   Genes: 347253.5.575_9.peg

8. chorismate mutase, EC 5.4.99.5
   chorismate → Prephenate  (cytosol)
   Genes: 347253.5.1531_10.peg or 347253.5.813_10.peg

9. L-arogenate:2-oxoglutarate aminotransferase, EC 2.6.1.57
   L-Arogenate + Oxaloacetate ⇌ L-aspartate + Prephenate  (cytosol)
   Genes: 347253.5.1117_21.peg or 347253.5.1431_21.peg or 347253.5.18_18.peg or 347253.5.751_20.peg

10. prephenate dehydratase, EC 4.2.1.51
   H+ + Prephenate → CO2 + H2O + keto-phenylpyruvate  (cytosol)
   Genes: 347253.5.581_13.peg

11. Phenylalanine Transaminase, EC 2.6.1.1, 2.6.1.42, 2.6.1.5, 2.6.1.57, 2.6.1.58, 2.6.1.9
   2-Oxoglutarate + L-phenylalanine ⇌ L-glutamate + keto-phenylpyruvate  (cytosol)
   Genes: 347253.5.1117_21.peg or 347253.5.1431_21.peg or 347253.5.18_18.peg or 347253.5.751_20.peg

12. L-Phenylalanine Carboxy-Lyase, EC 4.1.1.28, 4.1.1.53
   H+ + L-phenylalanine → CO2 + 2-phenylethanamine  (cytosol)
   Genes: g.26457.CDS.395

Subsystem: Phenylalanine metabolism